One subsystem of SRR9205843.asm1 (Gibbons-Lab/2021_microbiome_course_data), a genome-scale metabolic model of an organism or community that the file does not name: 107 reactions and 18 genes.
The model file names no subsystems; reactions are grouped by the subsystem or pathway that their identifiers have in BiGG, VMH, KEGG or MetaCyc, so a group may be only a fragment of its pathway.

1. 2-acyl-glycerophospho-ethanolamine acyltransferase (n-C14:0)
   2-Acyl-sn-glycero-3-phosphoethanolamine (n-C14:0) + ATP + Tetradecanoate (n-C14:0) → AMP + Phosphatidylethanolamine (ditetradecanoyl, n-C14:0) + Diphosphate  (cytosol)
   Genes: k141_160_282 or k141_169_171 or k141_78_6
   MetaNetX MNXR94758

2. 2-acyl-glycerophospho-ethanolamine acyltransferase (n-C16:0), EC 2.3.1.40
   2-Acyl-sn-glycero-3-phosphoethanolamine (n-C16:0) + ATP + Hexadecanoate (n-C16:0) → AMP + Phosphatidylethanolamine (dihexadecanoyl, n-C16:0) + Diphosphate  (cytosol)
   Genes: k141_160_282 or k141_169_171 or k141_78_6
   MetaNetX MNXR94760

3. 2-acyl-glycerophospho-ethanolamine acyltransferase (n-C18:0), EC 2.3.1.40
   2-Acyl-sn-glycero-3-phosphoethanolamine (n-C18:0) + ATP + Octadecanoate (n-C18:0) → AMP + Phosphatidylethanolamine (dioctadecanoyl, n-C18:0) + Diphosphate  (cytosol)
   Genes: k141_160_282 or k141_169_171 or k141_78_6
   MetaNetX MNXR94762

4. 2-acyl-glycerophospho-ethanolamine acyltransferase (n-C18:1)
   2-Acyl-sn-glycero-3-phosphoethanolamine (n-C18:1) + ATP + Octadecenoate (n-C18:1) → AMP + Phosphatidylethanolamine (dioctadec-11-enoyl, n-C18:1) + Diphosphate  (cytosol)
   Genes: k141_160_282 or k141_169_171 or k141_78_6
   MetaNetX MNXR94763

5. 2-acyl-glycerophospho-glycerol acyltransferase (n-C16:0)
   2-Acyl-sn-glycero-3-phosphoglycerol (n-C16:0) + ATP + Hexadecanoate (n-C16:0) → AMP + Phosphatidylglycerol (dihexadecanoyl, n-C16:0) + Diphosphate  (cytosol)
   Genes: k141_160_282 or k141_169_171 or k141_78_6
   MetaNetX MNXR94774

6. Cardiolipin synthase (n-C16:0)
   2 Phosphatidylglycerol (dihexadecanoyl, n-C16:0) ⇌ Cardiolipin (tetrahexadecanoyl, n-C16:0) + Glycerol  (cytosol)
   Genes: k141_122_164
   MetaNetX MNXR96784

7. CLS
   CDP-1,2-dihexadecanoylglycerol + Phosphatidylglycerol (dihexadecanoyl, n-C16:0) ⇌ Cardiolipin (tetrahexadecanoyl, n-C16:0) + CMP + H+  (cytosol)

8. 2-acyl-glycerophospho-glycerol acyltransferase (n-C18:1)
   2-Acyl-sn-glycero-3-phosphoglycerol (n-C18:1) + ATP + Octadecenoate (n-C18:1) → AMP + Phosphatidylglycerol (dioctadec-11-enoyl, n-C18:1) + Diphosphate  (cytosol)
   Genes: k141_160_282 or k141_169_171 or k141_78_6
   MetaNetX MNXR94777

9. Acyl-(acyl carrier protein):phosphate acyltransferase (C12:0)
   Dodecanoyl-ACP (n-C12:0ACP) + H+ + Phosphate → Acyl carrier protein + Dodecanoly-phosphate (n-C12:0)  (cytosol)
   Genes: k141_177_11
   MetaNetX MNXR95395

10. Acyl-phosphate:glycerol-3-phosphate acyltransferase (C12:0)
   Dodecanoly-phosphate (n-C12:0) + Glycerol 3-phosphate → 1-dodecanoyl-sn-glycerol 3-phosphate + H+ + Phosphate  (cytosol)
   MetaNetX MNXR95869

11. 1-tetradecanoyl-sn-glycerol 3-phosphate O-acyltransferase (n-C12:0), EC 2.3.1.51
   1-dodecanoyl-sn-glycerol 3-phosphate + Dodecanoyl-ACP (n-C12:0ACP) → Acyl carrier protein + 1,2-didodecanoyl-sn-glycerol 3-phosphate  (cytosol)
   Genes: k141_119_56
   MetaNetX MNXR95558

12. CDP-diacylglycerol synthetase (n-C12:0), EC 2.7.7.41
   CTP + H+ + 1,2-didodecanoyl-sn-glycerol 3-phosphate → CDP-1,2-didodecanoylglycerol + Diphosphate  (cytosol)
   Genes: k141_122_137 or k141_49_72
   MetaNetX MNXR97154

13. Phosphatidylglycerol synthase (n-C12:0), EC 2.7.8.5
   CDP-1,2-didodecanoylglycerol + Glycerol 3-phosphate → CMP + H+ + Phosphatidylglycerophosphate (didodecanoyl, n-C12:0)  (cytosol)
   MetaNetX MNXR102589

14. Phosphatidylglycerol phosphate phosphatase (n-C14:0), EC 3.1.3.27
   H2O + Phosphatidylglycerophosphate (didodecanoyl, n-C12:0) → Phosphatidylglycerol (didodecanoyl, n-C12:0) + Phosphate  (cytosol)
   Genes: k141_60_38
   MetaNetX MNXR102560

15. Phosphatidylserine syntase (n-C12:0), EC 2.7.8.8
   CDP-1,2-didodecanoylglycerol + L-Serine → CMP + H+ + Phosphatidylserine (didodecanoyl, n-C12:0)  (cytosol)
   Genes: k141_169_107
   MetaNetX MNXR103266

16. Phosphatidylserine decarboxylase (n-C12:0), EC 4.1.1.65
   H+ + Phosphatidylserine (didodecanoyl, n-C12:0) → CO2 + Phosphatidylethanolamine (didodecanoyl, n-C12:0)  (cytosol)
   Genes: k141_169_108
   MetaNetX MNXR103229

17. Acyl-(acyl carrier protein):phosphate acyltransferase (C14:1)
   H+ + Phosphate + Cis-tetradec-7-enoyl-[acyl-carrier protein] (n-C14:1) → Acyl carrier protein + Tetradecanoyl-phosphate (n-C14:1)  (cytosol)
   Genes: k141_177_11
   MetaNetX MNXR95397

18. Acylphosphatase (C14:1)
   H2O + Tetradecanoyl-phosphate (n-C14:1) → 2 H+ + Phosphate + Tetradecenoate (n-C14:1)  (cytosol)
   MetaNetX MNXR95878

19. 2-acyl-glycerophospho-ethanolamine acyltransferase (n-C14:1)
   2-Acyl-sn-glycero-3-phosphoethanolamine (n-C14:1) + ATP + Tetradecenoate (n-C14:1) → AMP + Phosphatidylethanolamine (ditetradec-7-enoyl, n-C14:1) + Diphosphate  (cytosol)
   Genes: k141_160_282 or k141_169_171 or k141_78_6
   MetaNetX MNXR94759

20. 2-acyl-glycerophospho-glycerol acyltransferase (n-C14:1)
   2-Acyl-sn-glycero-3-phosphoglycerol (n-C14:1) + ATP + Tetradecenoate (n-C14:1) → AMP + Phosphatidylglycerol (ditetradec-7-enoyl, n-C14:1) + Diphosphate  (cytosol)
   Genes: k141_160_282 or k141_169_171 or k141_78_6
   MetaNetX MNXR94773

21. Acyl-(acyl carrier protein):phosphate acyltransferase (C16:1)
   H+ + Cis-hexadec-9-enoyl-[acyl-carrier protein] (n-C16:1) + Phosphate → Acyl carrier protein + Hexadecanoyl-phosphate (n-C16:1)  (cytosol)
   Genes: k141_177_11
   MetaNetX MNXR95399

22. Acylphosphatase (C16:1)
   H2O + Hexadecanoyl-phosphate (n-C16:1) → 2 H+ + Hexadecenoate (n-C16:1) + Phosphate  (cytosol)
   MetaNetX MNXR95880

23. 2-acyl-glycerophospho-ethanolamine acyltransferase (n-C16:1)
   2-Acyl-sn-glycero-3-phosphoethanolamine (n-C16:1) + ATP + Hexadecenoate (n-C16:1) → AMP + Phosphatidylethanolamine (dihexadec-9enoyl, n-C16:1) + Diphosphate  (cytosol)
   Genes: k141_160_282 or k141_169_171 or k141_78_6
   MetaNetX MNXR94761

24. 2-acyl-glycerophospho-glycerol acyltransferase (n-C16:1)
   2-Acyl-sn-glycero-3-phosphoglycerol (n-C16:1) + ATP + Hexadecenoate (n-C16:1) → AMP + Phosphatidylglycerol (dihexadec-9-enoyl, n-C16:1) + Diphosphate  (cytosol)
   Genes: k141_160_282 or k141_169_171 or k141_78_6
   MetaNetX MNXR94775

25. Diacylglycerol kinase (n-C12:0)
   1,2-Diacyl-sn-glycerol (didodecanoyl, n-C12:0) + ATP → ADP + H+ + 1,2-didodecanoyl-sn-glycerol 3-phosphate  (cytosol)
   MetaNetX MNXR97091

26. Diacylglycerol kinase (n-C14:0)
   1,2-Diacyl-sn-glycerol (ditetradecanoyl, n-C14:0) + ATP → ADP + H+ + 1,2-ditetradecanoyl-sn-glycerol 3-phosphate  (cytosol)
   MetaNetX MNXR97092

27. CDP-diacylglycerol synthetase (n-C14:0), EC 2.7.7.41
   CTP + H+ + 1,2-ditetradecanoyl-sn-glycerol 3-phosphate → CDP-1,2-ditetradecanoylglycerol + Diphosphate  (cytosol)
   Genes: k141_122_137 or k141_49_72
   MetaNetX MNXR97155

28. Phosphatidylglycerol synthase (n-C14:0)
   CDP-1,2-ditetradecanoylglycerol + Glycerol 3-phosphate → CMP + H+ + Phosphatidylglycerophosphate (ditetradecanoyl, n-C14:0)  (cytosol)
   MetaNetX MNXR102590

29. Phosphatidylglycerol phosphate phosphatase (n-C14:0)
   H2O + Phosphatidylglycerophosphate (ditetradecanoyl, n-C14:0) → Phosphatidylglycerol (ditetradecanoyl, n-C14:0) + Phosphate  (cytosol)
   Genes: k141_60_38
   MetaNetX MNXR102561

30. Diacylglycerol kinase (n-C14:1)
   1,2-Diacyl-sn-glycerol (ditetradec-7-enoyl, n-C14:1) + ATP → ADP + H+ + 1,2-ditetradec-7-enoyl-sn-glycerol 3-phosphate  (cytosol)
   MetaNetX MNXR97093

31. CDP-diacylglycerol synthetase (n-C14:1), EC 2.7.7.41
   CTP + H+ + 1,2-ditetradec-7-enoyl-sn-glycerol 3-phosphate → CDP-1,2-ditetradec-7-enoylglycerol + Diphosphate  (cytosol)
   Genes: k141_122_137 or k141_49_72
   MetaNetX MNXR97156

32. Phosphatidylglycerol synthase (n-C14:1)
   CDP-1,2-ditetradec-7-enoylglycerol + Glycerol 3-phosphate → CMP + H+ + Phosphatidylglycerophosphate (ditetradec-7-enoyl, n-C14:1)  (cytosol)
   MetaNetX MNXR102591

33. Phosphatidylglycerol phosphate phosphatase (n-C14:1)
   H2O + Phosphatidylglycerophosphate (ditetradec-7-enoyl, n-C14:1) → Phosphatidylglycerol (ditetradec-7-enoyl, n-C14:1) + Phosphate  (cytosol)
   Genes: k141_60_38
   MetaNetX MNXR102562

34. Phosphatidylserine syntase (n-C14:1)
   CDP-1,2-ditetradec-7-enoylglycerol + L-Serine → CMP + H+ + Phosphatidylserine (ditetradec-7-enoyl, n-C14:1)  (cytosol)
   Genes: k141_169_107
   MetaNetX MNXR103268

35. Phosphatidylserine decarboxylase (n-C14:1)
   H+ + Phosphatidylserine (ditetradec-7-enoyl, n-C14:1) → CO2 + Phosphatidylethanolamine (ditetradec-7-enoyl, n-C14:1)  (cytosol)
   Genes: k141_169_108
   MetaNetX MNXR103231

36. Diacylglycerol kinase (n-C16:0), EC 2.7.1.107
   1,2-Diacyl-sn-glycerol (dihexadecanoyl, n-C16:0) + ATP → ADP + H+ + 1,2-dihexadecanoyl-sn-glycerol 3-phosphate  (cytosol)
   MetaNetX MNXR97094

37. CDP-diacylglycerol synthetase (n-C16:0), EC 2.7.7.41
   CTP + H+ + 1,2-dihexadecanoyl-sn-glycerol 3-phosphate → CDP-1,2-dihexadecanoylglycerol + Diphosphate  (cytosol)
   Genes: k141_122_137 or k141_49_72
   MetaNetX MNXR97157

38. Phosphatidylglycerol synthase (n-C16:0), EC 2.7.8.5
   CDP-1,2-dihexadecanoylglycerol + Glycerol 3-phosphate → CMP + H+ + Phosphatidylglycerophosphate (dihexadecanoyl, n-C16:0)  (cytosol)
   Genes: k141_60_36
   MetaNetX MNXR102592

39. Phosphatidylglycerol phosphate phosphatase (n-C16:0), EC 3.1.3.27
   H2O + Phosphatidylglycerophosphate (dihexadecanoyl, n-C16:0) → Phosphatidylglycerol (dihexadecanoyl, n-C16:0) + Phosphate  (cytosol)
   Genes: k141_60_38
   MetaNetX MNXR102563

40. Diacylglycerol kinase (n-C16:1)
   1,2-Diacyl-sn-glycerol (dihexadec-9-enoyl, n-C16:1) + ATP → ADP + H+ + 1,2-dihexadec-9-enoyl-sn-glycerol 3-phosphate  (cytosol)
   MetaNetX MNXR97097

41. CDP-diacylglycerol synthetase (n-C16:1), EC 2.7.7.41
   CTP + H+ + 1,2-dihexadec-9-enoyl-sn-glycerol 3-phosphate → CDP-1,2-dihexadec-9-enoylglycerol + Diphosphate  (cytosol)
   Genes: k141_122_137 or k141_49_72
   MetaNetX MNXR97159

42. Phosphatidylglycerol synthase (n-C16:1), EC 2.7.8.5
   CDP-1,2-dihexadec-9-enoylglycerol + Glycerol 3-phosphate → CMP + H+ + Phosphatidylglycerophosphate (dihexadec-9-enoyl, n-C16:1)  (cytosol)
   MetaNetX MNXR102594

43. Phosphatidylglycerol phosphate phosphatase (n-C16:1), EC 3.1.3.27
   H2O + Phosphatidylglycerophosphate (dihexadec-9-enoyl, n-C16:1) → Phosphatidylglycerol (dihexadec-9-enoyl, n-C16:1) + Phosphate  (cytosol)
   Genes: k141_60_38
   MetaNetX MNXR102565

44. Phosphatidylserine syntase (n-C16:1), EC 2.7.8.8
   CDP-1,2-dihexadec-9-enoylglycerol + L-Serine → CMP + H+ + Phosphatidylserine (dihexadec-9-enoyl, n-C16:1)  (cytosol)
   Genes: k141_169_107
   MetaNetX MNXR103270

45. Phosphatidylserine decarboxylase (n-C16:1), EC 4.1.1.65
   H+ + Phosphatidylserine (dihexadec-9-enoyl, n-C16:1) → CO2 + Phosphatidylethanolamine (dihexadec-9enoyl, n-C16:1)  (cytosol)
   Genes: k141_169_108
   MetaNetX MNXR103233

46. Diacylglycerol kinase (n-C18:0)
   1,2-Diacyl-sn-glycerol (dioctadecanoyl, n-C18:0) + ATP → ADP + H+ + 1,2-dioctadecanoyl-sn-glycerol 3-phosphate  (cytosol)
   MetaNetX MNXR97098

47. CDP-diacylglycerol synthetase (n-C18:0), EC 2.7.7.41
   CTP + H+ + 1,2-dioctadecanoyl-sn-glycerol 3-phosphate → CDP-1,2-dioctadecanoylglycerol + Diphosphate  (cytosol)
   Genes: k141_122_137 or k141_49_72
   MetaNetX MNXR97160

48. Phosphatidylglycerol synthase (n-C18:0), EC 2.7.8.5
   CDP-1,2-dioctadecanoylglycerol + Glycerol 3-phosphate → CMP + H+ + Phosphatidylglycerophosphate (dioctadecanoyl, n-C18:0)  (cytosol)
   MetaNetX MNXR102595

49. Phosphatidylglycerol phosphate phosphatase (n-C18:0), EC 3.1.3.27
   H2O + Phosphatidylglycerophosphate (dioctadecanoyl, n-C18:0) → Phosphatidylglycerol (dioctadecanoyl, n-C18:0) + Phosphate  (cytosol)
   Genes: k141_60_38
   MetaNetX MNXR102566

50. Diacylglycerol kinase (n-C18:1)
   1,2-Diacyl-sn-glycerol (dioctadec-11-enoyl, n-C18:1) + ATP → ADP + H+ + 1,2-dioctadec-11-enoyl-sn-glycerol 3-phosphate  (cytosol)
   MetaNetX MNXR97100

51. CDP-diacylglycerol synthetase (n-C18:1), EC 2.7.7.41
   CTP + H+ + 1,2-dioctadec-11-enoyl-sn-glycerol 3-phosphate → CDP-1,2-dioctadec-11-enoylglycerol + Diphosphate  (cytosol)
   Genes: k141_122_137 or k141_49_72
   MetaNetX MNXR97161

52. Phosphatidylglycerol synthase (n-C18:1), EC 2.7.8.5
   CDP-1,2-dioctadec-11-enoylglycerol + Glycerol 3-phosphate → CMP + H+ + Phosphatidylglycerophosphate (dioctadec-11-enoyl, n-C18:1)  (cytosol)
   MetaNetX MNXR102596

53. Phosphatidylglycerol phosphate phosphatase (n-C18:1), EC 3.1.3.27
   H2O + Phosphatidylglycerophosphate (dioctadec-11-enoyl, n-C18:1) → Phosphatidylglycerol (dioctadec-11-enoyl, n-C18:1) + Phosphate  (cytosol)
   Genes: k141_60_38
   MetaNetX MNXR102567

54. Lysophospholipase L2 (2-acylglycerophosphoethanolamine, n-C12:0)
   2-Acyl-sn-glycero-3-phosphoethanolamine (n-C12:0) + H2O → Dodecanoate (n-C12:0) + Sn-Glycero-3-phosphoethanolamine + H+  (cytosol)
   MetaNetX MNXR101183

55. 2-acyl-glycerophospho-ethanolamine acyltransferase (n-C12:0)
   2-Acyl-sn-glycero-3-phosphoethanolamine (n-C12:0) + ATP + Dodecanoate (n-C12:0) → AMP + Phosphatidylethanolamine (didodecanoyl, n-C12:0) + Diphosphate  (cytosol)
   Genes: k141_160_282 or k141_169_171 or k141_78_6
   MetaNetX MNXR94757

56. 2-acyl-glycerophospho-glycerol acyltransferase (n-C12:0)
   2-Acyl-sn-glycero-3-phosphoglycerol (n-C12:0) + ATP + Dodecanoate (n-C12:0) → AMP + Phosphatidylglycerol (didodecanoyl, n-C12:0) + Diphosphate  (cytosol)
   Genes: k141_160_282 or k141_169_171 or k141_78_6
   MetaNetX MNXR94771

57. Glycerophosphodiester phosphodiesterase (Glycerophosphoethanolamine), EC 3.1.4.2, 3.1.4.46
   Sn-Glycero-3-phosphoethanolamine + H2O → Ethanolamine + Glycerol 3-phosphate + H+  (cytosol)
   Genes: k141_119_22 or k141_177_201 or k141_58_20
   Rhea 29319, 29320; KEGG R01470; MetaNetX MNXR100411

58. Glycerol-3-phosphate acyltransferase (C12:0), EC 2.3.1.15
   Dodecanoyl-ACP (n-C12:0ACP) + Glycerol 3-phosphate → 1-dodecanoyl-sn-glycerol 3-phosphate + Acyl carrier protein  (cytosol)
   Genes: k141_177_11
   MetaNetX MNXR99854

59. Glycerol-3-phosphate acyltransferase (C14:1), EC 2.3.1.15
   Glycerol 3-phosphate + Cis-tetradec-7-enoyl-[acyl-carrier protein] (n-C14:1) → 1-tetradec-7-enoyl-sn-glycerol 3-phosphate + Acyl carrier protein  (cytosol)
   Genes: k141_177_11
   MetaNetX MNXR99856

60. 1-tetradec-7-enoyl-sn-glycerol 3-phosphate O-acyltransferase (n-C14:1), EC 2.3.1.51
   1-tetradec-7-enoyl-sn-glycerol 3-phosphate + Cis-tetradec-7-enoyl-[acyl-carrier protein] (n-C14:1) → Acyl carrier protein + 1,2-ditetradec-7-enoyl-sn-glycerol 3-phosphate  (cytosol)
   Genes: k141_119_56
   MetaNetX MNXR95560

61. Glycerol-3-phosphate acyltransferase (C16:1), EC 2.3.1.15
   Glycerol 3-phosphate + Cis-hexadec-9-enoyl-[acyl-carrier protein] (n-C16:1) → 1-hexadec-9-enoyl-sn-glycerol 3-phosphate + Acyl carrier protein  (cytosol)
   Genes: k141_177_11
   MetaNetX MNXR99859

62. 1-hexadec-7-enoyl-sn-glycerol 3-phosphate O-acyltransferase (n-C16:1), EC 2.3.1.51
   1-hexadec-9-enoyl-sn-glycerol 3-phosphate + Cis-hexadec-9-enoyl-[acyl-carrier protein] (n-C16:1) → Acyl carrier protein + 1,2-dihexadec-9-enoyl-sn-glycerol 3-phosphate  (cytosol)
   Genes: k141_119_56
   MetaNetX MNXR95564

63. Glycerol 3 phosphate dehydrogenase  NAD, EC 1.1.1.8, 1.1.1.94
   Dihydroxyacetone phosphate + H+ + NADH ⇌ Glycerol 3-phosphate + NAD+  (cytosol)
   Genes: k141_169_283
   Rhea 11092, 11093; KEGG R00842; MetaNetX MNXR99876

64. Glycerol 3 phosphate dehydrogenase  menaquinone 7
   Glycerol 3-phosphate + Menaquinone 7 → Dihydroxyacetone phosphate + Menaquinol 7  (cytosol)
   Genes: k141_177_316
   MetaNetX MNXR99879

65. Lysophospholipase L2 (2-acylglycerophosphoethanolamine, n-C14:1)
   2-Acyl-sn-glycero-3-phosphoethanolamine (n-C14:1) + H2O → Sn-Glycero-3-phosphoethanolamine + H+ + Tetradecenoate (n-C14:1)  (cytosol)
   MetaNetX MNXR101185

66. Lysophospholipase L2 (2-acylglycerophosphoethanolamine, n-C16:1)
   2-Acyl-sn-glycero-3-phosphoethanolamine (n-C16:1) + H2O → Sn-Glycero-3-phosphoethanolamine + H+ + Hexadecenoate (n-C16:1)  (cytosol)
   MetaNetX MNXR101187

67. Lysophospholipase L2 (2-acylglycerophosphoglycerol, n-C12:0)
   2-Acyl-sn-glycero-3-phosphoglycerol (n-C12:0) + H2O → Dodecanoate (n-C12:0) + Glycerophosphoglycerol + H+  (cytosol)
   MetaNetX MNXR101190

68. Glycerophosphodiester phosphodiesterase (Glycerophosphoglycerol), EC 3.1.4.46
   Glycerophosphoglycerol + H2O → Glycerol 3-phosphate + Glycerol + H+  (cytosol)
   Genes: k141_177_201 or k141_58_20
   MetaNetX MNXR100413

69. Phosphatidylglycerol phosphate phosphatase (periplasm, n-C14:0), EC 3.1.3.27
   H2O + Phosphatidylglycerophosphate (didodecanoyl, n-C12:0) → Phosphatidylglycerol (didodecanoyl, n-C12:0) + Phosphate  (periplasm)
   Genes: k141_60_38
   MetaNetX MNXR102560

70. Cardiolipin synthase (periplasmic, n-C12:0)
   2 Phosphatidylglycerol (didodecanoyl, n-C12:0) ⇌ Cardiolipin (tetradodecanoyl, n-C12:0) + Glycerol  (periplasm)
   Genes: k141_100_104 or k141_122_164
   MetaNetX MNXR96781

71. Cardiolipin hydrolase (periplasm, n-C12:0)
   Cardiolipin (tetradodecanoyl, n-C12:0) + H2O → H+ + 1,2-didodecanoyl-sn-glycerol 3-phosphate + Phosphatidylglycerol (didodecanoyl, n-C12:0)  (periplasm)
   MetaNetX MNXR96774

72. Phosphatidate phosphatase (periplasmic, n-C12:0)
   H2O + 1,2-didodecanoyl-sn-glycerol 3-phosphate → 1,2-Diacyl-sn-glycerol (didodecanoyl, n-C12:0) + Phosphate  (periplasm)
   MetaNetX MNXR102347

73. Phospholipase A1 (phosphatidylglycerol, n-C12:0) (periplasm)
   H2O + Phosphatidylglycerol (didodecanoyl, n-C12:0) → 2-Acyl-sn-glycero-3-phosphoglycerol (n-C12:0) + Dodecanoate (n-C12:0) + H+  (periplasm)
   MetaNetX MNXR102981

74. Cardiolipin synthase (periplasmic, n-C14:0)
   2 Phosphatidylglycerol (ditetradecanoyl, n-C14:0) ⇌ Cardiolipin (tetratetradecanoyl, n-C14:0) + Glycerol  (periplasm)
   Genes: k141_100_104 or k141_122_164
   MetaNetX MNXR96782

75. Cardiolipin hydrolase (periplasm, n-C14:0)
   Cardiolipin (tetratetradecanoyl, n-C14:0) + H2O → H+ + 1,2-ditetradecanoyl-sn-glycerol 3-phosphate + Phosphatidylglycerol (ditetradecanoyl, n-C14:0)  (periplasm)
   MetaNetX MNXR96775

76. Phosphatidate phosphatase (periplasmic, n-C14:0)
   H2O + 1,2-ditetradecanoyl-sn-glycerol 3-phosphate → 1,2-Diacyl-sn-glycerol (ditetradecanoyl, n-C14:0) + Phosphate  (periplasm)
   MetaNetX MNXR102348

77. Cardiolipin synthase (periplasmic, n-C14:1)
   2 Phosphatidylglycerol (ditetradec-7-enoyl, n-C14:1) ⇌ Cardiolipin (tetratetradec-7-enoyl, n-C14:1) + Glycerol  (periplasm)
   Genes: k141_100_104 or k141_122_164
   MetaNetX MNXR96783

78. Cardiolipin hydrolase (periplasm, n-C14:1)
   Cardiolipin (tetratetradec-7-enoyl, n-C14:1) + H2O → H+ + 1,2-ditetradec-7-enoyl-sn-glycerol 3-phosphate + Phosphatidylglycerol (ditetradec-7-enoyl, n-C14:1)  (periplasm)
   MetaNetX MNXR96776

79. Phosphatidate phosphatase (periplasmic, n-C14:1)
   H2O + 1,2-ditetradec-7-enoyl-sn-glycerol 3-phosphate → 1,2-Diacyl-sn-glycerol (ditetradec-7-enoyl, n-C14:1) + Phosphate  (periplasm)
   MetaNetX MNXR102349

80. Phospholipase A1 (phosphatidylglycerol, n-C14:1) (periplasm)
   H2O + Phosphatidylglycerol (ditetradec-7-enoyl, n-C14:1) → 2-Acyl-sn-glycero-3-phosphoglycerol (n-C14:1) + H+ + Tetradecenoate (n-C14:1)  (periplasm)
   MetaNetX MNXR102983

81. Cardiolipin synthase (periplasmic, n-C16:0)
   2 Phosphatidylglycerol (dihexadecanoyl, n-C16:0) ⇌ Cardiolipin (tetrahexadecanoyl, n-C16:0) + Glycerol  (periplasm)
   Genes: k141_100_104 or k141_122_164
   MetaNetX MNXR96784

82. Cardiolipin hydrolase (periplasm, n-C16:0)
   Cardiolipin (tetrahexadecanoyl, n-C16:0) + H2O → H+ + 1,2-dihexadecanoyl-sn-glycerol 3-phosphate + Phosphatidylglycerol (dihexadecanoyl, n-C16:0)  (periplasm)
   MetaNetX MNXR96777

83. Phosphatidate phosphatase (periplasmic, n-C16:0), EC 3.1.3.4
   H2O + 1,2-dihexadecanoyl-sn-glycerol 3-phosphate → 1,2-Diacyl-sn-glycerol (dihexadecanoyl, n-C16:0) + Phosphate  (periplasm)
   MetaNetX MNXR102350

84. Phospholipase A1 (phosphatidylglycerol, n-C16:0) (periplasm)
   H2O + Phosphatidylglycerol (dihexadecanoyl, n-C16:0) → 2-Acyl-sn-glycero-3-phosphoglycerol (n-C16:0) + H+ + Hexadecanoate (n-C16:0)  (periplasm)
   MetaNetX MNXR102984

85. Cardiolipin synthase (periplasmic, n-C16:1)
   2 Phosphatidylglycerol (dihexadec-9-enoyl, n-C16:1) ⇌ Cardiolipin (tetrahexadec-9-enoyl, n-C16:1) + Glycerol  (periplasm)
   Genes: k141_100_104 or k141_122_164
   MetaNetX MNXR96786

86. Cardiolipin hydrolase (periplasm, n-C16:1)
   Cardiolipin (tetrahexadec-9-enoyl, n-C16:1) + H2O → H+ + 1,2-dihexadec-9-enoyl-sn-glycerol 3-phosphate + Phosphatidylglycerol (dihexadec-9-enoyl, n-C16:1)  (periplasm)
   MetaNetX MNXR96778

87. Phosphatidate phosphatase (periplasmic, n-C16:1)
   H2O + 1,2-dihexadec-9-enoyl-sn-glycerol 3-phosphate → 1,2-Diacyl-sn-glycerol (dihexadec-9-enoyl, n-C16:1) + Phosphate  (periplasm)
   MetaNetX MNXR102353

88. Phospholipase A1 (phosphatidylglycerol, n-C16:1) (periplasm)
   H2O + Phosphatidylglycerol (dihexadec-9-enoyl, n-C16:1) → 2-Acyl-sn-glycero-3-phosphoglycerol (n-C16:1) + H+ + Hexadecenoate (n-C16:1)  (periplasm)
   MetaNetX MNXR102985

89. Cardiolipin synthase (periplasmic, n-C18:0)
   2 Phosphatidylglycerol (dioctadecanoyl, n-C18:0) ⇌ Cardiolipin (tetraoctadecanoyl, n-C18:0) + Glycerol  (periplasm)
   Genes: k141_100_104 or k141_122_164
   MetaNetX MNXR96787

90. Cardiolipin hydrolase (periplasm, n-C18:0)
   Cardiolipin (tetraoctadecanoyl, n-C18:0) + H2O → H+ + 1,2-dioctadecanoyl-sn-glycerol 3-phosphate + Phosphatidylglycerol (dioctadecanoyl, n-C18:0)  (periplasm)
   MetaNetX MNXR96779

91. Phosphatidate phosphatase (periplasmic, n-C18:0)
   H2O + 1,2-dioctadecanoyl-sn-glycerol 3-phosphate → 1,2-Diacyl-sn-glycerol (dioctadecanoyl, n-C18:0) + Phosphate  (periplasm)
   MetaNetX MNXR102354

92. Cardiolipin synthase (periplasmic, n-C18:1)
   2 Phosphatidylglycerol (dioctadec-11-enoyl, n-C18:1) ⇌ Cardiolipin (tetraoctadec-11-enoyl, n-C18:1) + Glycerol  (periplasm)
   Genes: k141_100_104 or k141_122_164
   MetaNetX MNXR96788

93. Cardiolipin hydrolase (periplasm, n-C18:1)
   Cardiolipin (tetraoctadec-11-enoyl, n-C18:1) + H2O → H+ + 1,2-dioctadec-11-enoyl-sn-glycerol 3-phosphate + Phosphatidylglycerol (dioctadec-11-enoyl, n-C18:1)  (periplasm)
   MetaNetX MNXR96780

94. Phosphatidate phosphatase (periplasmic, n-C18:1)
   H2O + 1,2-dioctadec-11-enoyl-sn-glycerol 3-phosphate → 1,2-Diacyl-sn-glycerol (dioctadec-11-enoyl, n-C18:1) + Phosphate  (periplasm)
   MetaNetX MNXR102356

95. Phospholipase A1 (phosphatidylglycerol, n-C18:1) (periplasm)
   H2O + Phosphatidylglycerol (dioctadec-11-enoyl, n-C18:1) → 2-Acyl-sn-glycero-3-phosphoglycerol (n-C18:1) + H+ + Octadecenoate (n-C18:1)  (periplasm)
   MetaNetX MNXR102987

96. Phosphatidylglycerol phosphate phosphatase (periplasm, n-C14:0)
   H2O + Phosphatidylglycerophosphate (ditetradecanoyl, n-C14:0) → Phosphatidylglycerol (ditetradecanoyl, n-C14:0) + Phosphate  (periplasm)
   Genes: k141_60_38
   MetaNetX MNXR102561

97. Phosphatidylglycerol phosphate phosphatase (periplasm, n-C14:1)
   H2O + Phosphatidylglycerophosphate (ditetradec-7-enoyl, n-C14:1) → Phosphatidylglycerol (ditetradec-7-enoyl, n-C14:1) + Phosphate  (periplasm)
   Genes: k141_60_38
   MetaNetX MNXR102562

98. Phosphatidylglycerol phosphate phosphatase (periplasm, n-C16:0), EC 3.1.3.27
   H2O + Phosphatidylglycerophosphate (dihexadecanoyl, n-C16:0) → Phosphatidylglycerol (dihexadecanoyl, n-C16:0) + Phosphate  (periplasm)
   Genes: k141_60_38
   MetaNetX MNXR102563

99. Phosphatidylglycerol phosphate phosphatase (periplasm, n-C16:1), EC 3.1.3.27
   H2O + Phosphatidylglycerophosphate (dihexadec-9-enoyl, n-C16:1) → Phosphatidylglycerol (dihexadec-9-enoyl, n-C16:1) + Phosphate  (periplasm)
   Genes: k141_60_38
   MetaNetX MNXR102565

100. Phosphatidylglycerol phosphate phosphatase (periplasm, n-C18:0), EC 3.1.3.27
   H2O + Phosphatidylglycerophosphate (dioctadecanoyl, n-C18:0) → Phosphatidylglycerol (dioctadecanoyl, n-C18:0) + Phosphate  (periplasm)
   Genes: k141_60_38
   MetaNetX MNXR102566

101. Phosphatidylglycerol phosphate phosphatase (periplasm, n-C18:1), EC 3.1.3.27
   H2O + Phosphatidylglycerophosphate (dioctadec-11-enoyl, n-C18:1) → Phosphatidylglycerol (dioctadec-11-enoyl, n-C18:1) + Phosphate  (periplasm)
   Genes: k141_60_38
   MetaNetX MNXR102567

102. Phospholipase A1 (phosphatidylethanolamine, n-C12:0) (periplasm)
   H2O + Phosphatidylethanolamine (didodecanoyl, n-C12:0) → 2-Acyl-sn-glycero-3-phosphoethanolamine (n-C12:0) + Dodecanoate (n-C12:0) + H+  (periplasm)
   MetaNetX MNXR102974

103. Phospholipase A1 (phosphatidylethanolamine, n-C14:0) (periplasm)
   H2O + Phosphatidylethanolamine (ditetradecanoyl, n-C14:0) → 2-Acyl-sn-glycero-3-phosphoethanolamine (n-C14:0) + H+ + Tetradecanoate (n-C14:0)  (periplasm)
   MetaNetX MNXR102975

104. Phospholipase A1 (phosphatidylethanolamine, n-C14:1) (periplasm)
   H2O + Phosphatidylethanolamine (ditetradec-7-enoyl, n-C14:1) → 2-Acyl-sn-glycero-3-phosphoethanolamine (n-C14:1) + H+ + Tetradecenoate (n-C14:1)  (periplasm)
   MetaNetX MNXR102976

105. Phospholipase A1 (phosphatidylethanolamine, n-C16:1) (periplasm)
   H2O + Phosphatidylethanolamine (dihexadec-9enoyl, n-C16:1) → 2-Acyl-sn-glycero-3-phosphoethanolamine (n-C16:1) + H+ + Hexadecenoate (n-C16:1)  (periplasm)
   MetaNetX MNXR102978

106. Phospholipase A1 (phosphatidylethanolamine, n-C18:0) (periplasm), EC 3.1.1.32
   H2O + Phosphatidylethanolamine (dioctadecanoyl, n-C18:0) → 2-Acyl-sn-glycero-3-phosphoethanolamine (n-C18:0) + H+ + Octadecanoate (n-C18:0)  (periplasm)
   MetaNetX MNXR102979

107. Phospholipase A1 (phosphatidylethanolamine, n-C18:1) (periplasm)
   H2O + Phosphatidylethanolamine (dioctadec-11-enoyl, n-C18:1) → 2-Acyl-sn-glycero-3-phosphoethanolamine (n-C18:1) + H+ + Octadecenoate (n-C18:1)  (periplasm)
   MetaNetX MNXR102980

Subsystem: Glycerophospholipid metabolism